One subsystem of I48 (AGStecher/OMM12-Resource), a genome-scale metabolic model of Bacteroides caecimuris: 16 reactions and 6 genes.

1. 2-phospho-D-glycerate hydro-lyase (phosphoenolpyruvate-forming), EC 4.2.1.11
   2-Phospho-D-glycerate <-> H2O + Phosphoenolpyruvate  (cytosol)
   Genes: QQR18251_1

2. ATP:pyruvate 2-O-phosphotransferase, EC 2.7.1.40
   H+ + ADP + Phosphoenolpyruvate -> Pyruvate + ATP  (cytosol)
   Genes: QQR15969_1

3. 2-dehydro-3-deoxy-D-galactonate-6-phosphate D-glyceraldehyde-3-phosphate-lyase (pyruvate-forming), EC 4.1.2.55, 4.1.2.14
   2-Dehydro-3-deoxy-D-galactonate 6-phosphate <-> Pyruvate + Glyceraldehyde3-phosphate  (cytosol)

4. 2-dehydro-3-deoxy-D-gluconate-6-phosphate D-glyceraldehyde-3-phosphate-lyase, EC 4.1.2.55, 4.1.2.14
   2-Keto-3-deoxy-6-phosphogluconate <-> Pyruvate + Glyceraldehyde3-phosphate  (cytosol)

5. D-4-Hydroxy-2-oxoglutarate glyoxylate-lyase, EC 4.1.2.55, 4.1.2.14
   (2R)-2-hydroxy-4-oxopentanedioate <-> Pyruvate + Glyoxalate  (cytosol)
   Genes: QQR16823_1 or QQR16829_1

6. GTP:pyruvate 2-O-phosphotransferase, EC 2.7.1.40
   H+ + Phosphoenolpyruvate + GDP -> Pyruvate + GTP  (cytosol)
   Genes: QQR15969_1

7. CTP:pyruvate 2-O-phosphotransferase, EC 2.7.1.40
   H+ + Phosphoenolpyruvate + CDP -> Pyruvate + CTP  (cytosol)
   Genes: QQR15969_1

8. UTP:pyruvate 2-O-phosphotransferase, EC 2.7.1.40
   H+ + UDP + Phosphoenolpyruvate -> Pyruvate + UTP  (cytosol)
   Genes: QQR15969_1

9. ITP:pyruvate 2-O-phosphotransferase, EC 2.7.1.40
   H+ + Phosphoenolpyruvate + IDP -> Pyruvate + ITP  (cytosol)
   Genes: QQR15969_1

10. dATP:pyruvate 2-O-phosphotransferase, EC 2.7.1.40
   H+ + Phosphoenolpyruvate + dADP -> Pyruvate + dATP  (cytosol)
   Genes: QQR15969_1

11. dGTP:pyruvate 2-O-phosphotransferase, EC 2.7.1.40
   H+ + Phosphoenolpyruvate + dGDP -> Pyruvate + dGTP  (cytosol)
   Genes: QQR15969_1

12. NTP:pyruvate O2-phosphotransferase, EC 2.7.1.40
   H+ + Phosphoenolpyruvate + NDP -> Pyruvate + NTP  (cytosol)
   Genes: QQR15969_1

13. 2-Phospho-D-glycerate 2,3-phosphomutase, EC 5.4.2.12
   2-Phospho-D-glycerate <-> 3-Phosphoglycerate  (cytosol)
   Genes: QQR19112_1

14. ATP:2-dehydro-3-deoxy-D-gluconate 6-phosphotransferase, EC 2.7.1.178, 2.7.1.45
   ATP + 2-keto-3-deoxygluconate -> H+ + ADP + 2-Keto-3-deoxy-6-phosphogluconate  (cytosol)
   Genes: QQR17208_1

15. 3-Phospho-D-erythronate hydro-lyase, EC 4.2.1.11
   3-Phospho-D-erythronate <-> H2O + Phosphoenol-4-deoxy-3-tetrulosonate  (cytosol)
   Genes: QQR18251_1

16. ATP:2-dehydro-3-deoxy-D-gluconate 6-phosphotransferase, EC 2.7.1.178, 2.7.1.45
   ATP + 2-keto-3-deoxygluconate -> H+ + ADP + 2-Dehydro-3-deoxy-D-galactonate 6-phosphate  (cytosol)
   Genes: QQR17208_1

Subsystem: Entner-Doudoroff pathway III (semi-phosphorylative)